One subsystem of 1380767.3 (emmamglass/PATHGENN), a genome-scale metabolic model of Campylobacter jejuni subsp. jejuni 00-2426: 13 reactions and 11 genes.
The model file names no subsystems; reactions are grouped by the subsystem or pathway that their identifiers have in BiGG, VMH, KEGG or MetaCyc, so a group may be only a fragment of its pathway.
The model names genes by KEGG entries, such as cje:Cj1409. These are probably homologs, not this organism's own genes.

1. CoA:apo-[acyl-carrier-protein] pantetheinephosphotransferase, EC 2.7.8.-, 2.7.8.7
   apo-ACP + CoA <-> Adenosine 3-5-bisphosphate + ACP  (cytosol)
   Genes: cje:Cj1409

2. Acetolactate Synthase, EC 2.2.1.6
   2 Pyruvate + H+ -> CO2 + ALCTT  (cytosol)
   Genes: cje:Cj0575 or cje:Cj0574

3. 2,3-Dihydroxy-3-Methylbutanoate:Nadp+ Oxidoreductase (Isomerizing), EC 1.1.1.86
   ALCTT + NADPH + H+ <-> 2,3-Dihydroxy-isovalerate + NADP  (cytosol)
   Genes: cje:Cj0632

4. 2,3-Dihydroxy-3-methylbutanoate hydro-lyase, EC 4.2.1.9
   2,3-Dihydroxy-isovalerate -> H2O + 3-Methyl-2-oxobutanoate  (cytosol)
   Genes: cje:Cj0013

5. 3-CH3-2-OXOBUTANOATE-OH-CH3-XFER-RXN, EC 2.1.2.11
   H2O + 3-Methyl-2-oxobutanoate + 5-10-Methylenetetrahydrofolate <-> 2-Dehydropantoate + Tetrahydrofolate  (cytosol)
   Genes: cje:Cj0298c

6. (R)-Pantoate:NADP+ 2-oxidoreductase, EC 1.1.1.169
   NADP + Pantoate <-> NADPH + H+ + 2-Dehydropantoate  (cytosol)
   Genes: sdz:Asd1617_00381

7. ATP:pantothenate 4'-phosphotransferase, EC 2.7.1.33, 2.7.1.34
   Pantetheine + ATP <-> Phosphopantetheine + ADP + H+  (cytosol)
   Genes: cjej:N564_00377

8. Pantetheine-Phosphate Adenylyltransferase, EC 2.7.7.3
   Phosphopantetheine + ATP -> Dephospho-CoA + PPi  (cytosol)
   Genes: cje:Cj0767c

9. Dephospho-Coa Kinase, EC 2.7.1.24
   ATP + Dephospho-CoA -> ADP + CoA + H+  (cytosol)
   Genes: cje:Cj1530

10. ATP:pantothenate 4'-phosphotransferase, EC 2.7.1.33
   ATP + PAN <-> 4-phosphopantothenate + ADP + H+  (cytosol)
   Genes: cjej:N564_00377

11. (R)-4'-Phosphopantothenate:L-Cysteine Ligase, EC 6.3.2.5
   4-phosphopantothenate + CTP + L-Cysteine -> PPi + CMP + 2 H+ + (R)-4'-Phosphopantothenoyl-L-cysteine  (cytosol)
   Genes: cjej:N564_00799

12. ATP:pantothenate 4'-phosphotransferase, EC 2.7.1.33
   N-Pantothenoylcysteine + ATP <-> (R)-4'-Phosphopantothenoyl-L-cysteine + ADP + H+  (cytosol)
   Genes: cjej:N564_00377

13. N-[(R)-4'-Phosphopantothenoyl]-L-cysteine carboxy-lyase, EC 4.1.1.36
   (R)-4'-Phosphopantothenoyl-L-cysteine + H+ -> CO2 + Phosphopantetheine  (cytosol)
   Genes: cjej:N564_00799

Subsystem: Pantothenate and CoA biosynthesis